Pyrimidine metabolism in Limosilactobacillus fermentum
Subsystem of Lactobacillus fermentum strain NCDC 400 (Tjmoutinho/Lactobacillus), a genome-scale metabolic model of Limosilactobacillus fermentum. It holds 42 reactions and 42 genes.
The model file names no subsystems; reactions are grouped by the subsystem or pathway that their identifiers have in BiGG, VMH, KEGG or MetaCyc, so a group may be only a fragment of its pathway.

- ATP + CMP + H+ <-> ADP + CDP in the cytosol. ATP:CMP phosphotransferase (EC 2.7.4.14, 2.7.4.25), encoded by 1613_._168_._peg_._34.
- CDP + trdrd -> H2O + dCDP + trdox in the cytosol. 2'-Deoxycytidine diphosphate:oxidized-thioredoxin 2'-oxidoreductase (EC 1.17.4.1), encoded by (1613_._168_._peg_._1579 or 1613_._168_._peg_._835) and (1613_._168_._peg_._431 or 1613_._168_._peg_._837 or 1613_._168_._peg_._838) and (1613_._168_._peg_._432 or 1613_._168_._peg_._836).
- ATP + dCDP <-> ADP + dCTP in the cytosol. ATP:dCDP phosphotransferase (EC 2.7.4.6), encoded by 1613_._168_._peg_._457.
- ATP + H+ + dCMP <-> ADP + dCDP in the cytosol. ATP:dCMP phosphotransferase (EC 2.7.4.14, 2.7.4.25), encoded by 1613_._168_._peg_._34.
- NADPH + H+ + trdox <-> NADP + trdrd in the cytosol. NADPH:oxidized-thioredoxin oxidoreductase (EC 1.6.4.5, 1.8.1.9), encoded by 1613_._168_._peg_._1482 or 1613_._168_._peg_._540.
- CTP + trdrd -> H2O + dCTP + trdox in the cytosol. 2'-Deoxyuridine 5'-triphosphate:oxydized-thioredoxin 2'-oxidoreductase (EC 1.17.4.2), encoded by 1613_._168_._peg_._911.
- UTP + trdrd -> H2O + dUTP + trdox in the cytosol. 2'-Deoxyuridine 5'-triphosphate:oxydized-thioredoxin 2'-oxidoreductase (EC 1.17.4.2), encoded by 1613_._168_._peg_._911.
- ATP + dUDP <-> ADP + dUTP in the cytosol. ATP:dUDP phosphotransferase (EC 2.7.4.6), encoded by 1613_._168_._peg_._457.
- H2O + dUTP -> PPi + 2 H+ + dUMP in the cytosol. dUTP nucleotidohydrolase (EC 3.6.1.19, 3.6.1.23), encoded by 1613_._168_._peg_._591 or 1613_._168_._peg_._1326.
- ATP + Deoxyuridine <-> ADP + H+ + dUMP in the cytosol. ATP:deoxyuridine 5'-phosphotransferase (EC 2.7.1.21), encoded by 1613_._168_._peg_._1663.
- ATP + H+ + dUMP <-> ADP + dUDP in the cytosol. ATP:dUMP phosphotransferase (EC 2.7.4.4, 2.7.4.9), encoded by 1613_._168_._peg_._2002.
- 5-10-Methylenetetrahydrofolate + dUMP -> dTMP + Dihydrofolate in the cytosol. 5,10-Methylenetetrahydrofolate:dUMP C-methyltransferase (EC 2.1.1.45), encoded by 1613_._168_._peg_._42.
- ATP + Thymidine <-> ADP + H+ + dTMP in the cytosol. ATP:thymidine 5'-phosphotransferase (EC 2.7.1.21), encoded by 1613_._168_._peg_._1663.
- ATP + H+ + dTMP <-> ADP + dTDP in the cytosol. ATP:dTMP phosphotransferase (EC 2.7.4.12, 2.7.4.13, 2.7.4.9), encoded by 1613_._168_._peg_._439.
- ATP + dTDP <-> ADP + TTP in the cytosol. ATP:dTDP phosphotransferase (EC 2.7.4.6), encoded by 1613_._168_._peg_._457.
- UDP + trdrd -> H2O + dUDP + trdox in the cytosol. 2'-Deoxyuridine 5'-diphosphate:oxidized-thioredoxin 2'-oxidoreductase (EC 1.17.4.1), encoded by (1613_._168_._peg_._1579 or 1613_._168_._peg_._835) and (1613_._168_._peg_._431 or 1613_._168_._peg_._837 or 1613_._168_._peg_._838) and (1613_._168_._peg_._432 or 1613_._168_._peg_._836).
- ATP + CDP <-> ADP + CTP in the cytosol. ATP:CDP phosphotransferase (EC 2.7.4.6), encoded by 1613_._168_._peg_._457.
- ATP + NH3 + UTP <-> ADP + Phosphate + CTP + 2 H+ in the cytosol. UTP:ammonia ligase(ADP-forming) (EC 6.3.4.2), encoded by 1613_._168_._peg_._1260 or 1613_._168_._peg_._726.
- H2O + H+ + Cytosine -> NH3 + Uracil in the cytosol. Cytosine aminohydrolase (EC 3.5.4.1), encoded by 1613_._168_._peg_._67.
- NAD + Hydrouracil <-> NADH + H+ + Uracil in the cytosol. 5,6-Dihydrouracil:NAD+ oxidoreductase (EC 1.3.1.1), encoded by 1613_._168_._peg_._134 or 1613_._168_._peg_._135.
- Uracil + ribose-5-phosphate -> H2O + Pseudouridine 5'-phosphate in the cytosol. uracil hydro-lyase (adding D-ribose 5-phosphate;pseudouridine-5'-phosphate-forming) (EC 3.2.-.-, 4.2.1.70), encoded by 1613_._168_._peg_._1393 and 1613_._168_._peg_._29.
- Uracil + PRPP -> PPi + H+ + UMP in the cytosol. UMP:diphosphate phospho-alpha-D-ribosyltransferase (EC 2.4.2.9), encoded by 1613_._168_._peg_._1658 and 1613_._168_._peg_._1687.
- GTP + Uridine <-> GDP + H+ + UMP in the cytosol. GTP:uridine 5'-phosphotransferase (EC 2.7.1.48), encoded by 1613_._168_._peg_._657.
- ATP + H+ + UMP <-> ADP + UDP in the cytosol. ATP:UMP phosphotransferase (EC 2.7.4.14, 2.7.4.22, 2.7.4.4), encoded by 1613_._168_._peg_._778 or 1613_._168_._peg_._2002.
- ATP + Uridine <-> ADP + H+ + UMP in the cytosol. ATP:uridine 5'-phosphotransferase (EC 2.7.1.48), encoded by 1613_._168_._peg_._657.
- ITP + Uridine <-> H+ + IDP + UMP in the cytosol. ITP:uridine 5'-phosphotransferase (EC 2.7.1.48), encoded by 1613_._168_._peg_._657.
- ITP + Cytidine <-> CMP + H+ + IDP in the cytosol. ITP:cytidine 5'-phosphotransferase (EC 2.7.1.48), encoded by 1613_._168_._peg_._34.
- H2O + H+ + dCMP -> NH3 + dUMP in the cytosol. dCMP aminohydrolase (EC 3.5.4.12), encoded by 1613_._168_._peg_._820.
- PRPP + Orotate -> PPi + H+ + Orotidylic acid in the cytosol. Orotidine-5'-phosphate:diphosphate phospho-alpha-D-ribosyl-transferase (EC 2.4.2.10), encoded by 1613_._168_._peg_._1689 or 1613_._168_._peg_._627.
- H+ + Orotidylic acid -> CO2 + UMP in the cytosol. orotidine-5'-phosphate carboxy-lyase (UMP-forming) (EC 4.1.1.23), encoded by 1613_._168_._peg_._1688.
- H2O + S-Dihydroorotate <-> H+ + N-Carbamoyl-L-aspartate in the cytosol. (S)-Dihydroorotate amidohydrolase (EC 3.5.2.3), encoded by 1613_._168_._peg_._1031.
- GTP + Cytidine <-> GDP + CMP + H+ in the cytosol. GTP:cytidine 5'-phosphotransferase (EC 2.7.1.-, 2.7.1.48), encoded by 1613_._168_._peg_._657.
- H2O + H+ + 5-Methylcytosine -> NH3 + Thymine in the cytosol. 5-Methylcytosine aminohydrolase (EC 3.5.4.1), encoded by 1613_._168_._peg_._67.
- NAD + Dihydrothymine <-> NADH + H+ + Thymine in the cytosol. 5,6-Dihydrothymine:NAD+ oxidoreductase (EC 1.3.1.1), encoded by 1613_._168_._peg_._134 or 1613_._168_._peg_._135.
- H2O + 2 ATP + L-Glutamine + H2CO3 -> 2 ADP + Phosphate + L-Glutamate + 2 H+ + Carbamoylphosphate in the cytosol. hydrogen-carbonate:L-glutamine amido-ligase (ADP-forming, carbamate-phosphorylating) (EC 6.3.5.5), encoded by (1613_._168_._peg_._1029 or 1613_._168_._peg_._1167 or 1613_._168_._peg_._1391) and (1613_._168_._peg_._1030 or 1613_._168_._peg_._1166 or 1613_._168_._peg_._1392).
- L-Aspartate + Carbamoylphosphate -> Phosphate + H+ + N-Carbamoyl-L-aspartate in the cytosol. Carbamoyl-phosphate:L-aspartate carbamoyltransferase (EC 2.1.3.2), encoded by 1613_._168_._peg_._1032.
- ATP + Cytidine <-> ADP + CMP + H+ in the cytosol. ATP:cytidine 5'-phosphotransferase (EC 2.7.1.-, 2.7.1.213, 2.7.1.48), encoded by 1613_._168_._peg_._657.
- H2O + H+ + Deoxycytidine -> NH3 + Deoxyuridine in the cytosol. Deoxycytidine aminohydrolase (EC 3.5.4.14, 3.5.4.5), encoded by 1613_._168_._peg_._1994.
- H2O + H+ + Cytidine -> NH3 + Uridine in the cytosol. Cytidine aminohydrolase (EC 3.5.4.5), encoded by 1613_._168_._peg_._1994.
- ATP + UDP <-> ADP + UTP in the cytosol. ATP:UDP phosphotransferase (EC 2.7.4.6), encoded by 1613_._168_._peg_._457.
- H2O + ATP + L-Glutamine + UTP -> ADP + Phosphate + L-Glutamate + CTP + 2 H+ in the cytosol. UTP:L-glutamine amido-ligase (ADP-forming) (EC 6.3.4.2), encoded by 1613_._168_._peg_._1260 or 1613_._168_._peg_._726.
- UTP + Cytidine <-> UDP + CMP + H+ in the cytosol. UTP:cytidine 5'-phosphotransferase (EC 2.7.1.48), encoded by 1613_._168_._peg_._657.